Cardiolipin Biosynthesis CL(18:0/20:5(5Z,8Z,11Z,14Z,17Z)/20:4(5Z,8Z,11Z,14Z)/18:4(6Z,9Z,12Z,15Z)) (SMP0213251)

Organism: Homo sapiens
Category: Metabolite Pathway / Metabolic

Description
Cardiolipin (CL) is an important component of the inner mitochondrial membrane where it constitutes about 20% of the total lipid composition. It is essential for the optimal function of numerous enzymes that are involved in mitochondrial energy metabolism (Wikipedia). Cardiolipin biosynthesis occurs mainly in the mitochondria, but there also exists an alternative synthesis route for CDP-diacylglycerol that takes place in the endoplasmic reticulum. This second route may supplement this pathway. All membrane-localized enzymes are coloured dark green in the image. First, dihydroxyacetone phosphate (or glycerone phosphate) from glycolysis is used by the cytosolic enzyme glycerol-3-phosphate dehydrogenase [NAD(+)] to synthesize sn-glycerol 3-phosphate. Second, the mitochondrial outer membrane enzyme glycerol-3-phosphate acyltransferase esterifies an acyl-group to the sn-1 position of sn-glycerol 3-phosphate to form 1-acyl-sn-glycerol 3-phosphate (lysophosphatidic acid or LPA). Third, the enzyme 1-acyl-sn-glycerol-3-phosphate acyltransferase converts LPA into phosphatidic acid (PA or 1,2-diacyl-sn-glycerol 3-phosphate) by esterifying an acyl-group to the sn-2 position of the glycerol backbone. PA is then transferred to the inner mitochondrial membrane to continue cardiolipin synthesis. Fourth, magnesium-dependent phosphatidate cytidylyltransferase catalyzes the conversion of PA into CDP-diacylglycerol. Fifth, CDP-diacylglycerol--glycerol-3-phosphate 3-phosphatidyltransferase synthesizes phosphatidylglycerophosphate (PGP). Sixth, phosphatidylglycerophosphatase and protein-tyrosine phosphatase dephosphorylates PGP to form phosphatidylglycerol (PG). Last, cardiolipin synthase catalyzes the synthesis of cardiolipin by transferring a phosphatidyl group from a second CDP-diacylglycerol to PG. It requires a divalent metal cation cofactor.

Proteins
Glycerol-3-phosphate dehydrogenase [NAD(+)], cytoplasmic (GPD1, P21695); 1-Acyl-sn-glycerol-3-phosphate acyltransferase epsilon (AGPAT5, Q9NUQ2); Phosphatidate cytidylyltransferase 2 (CDS2, O95674); CDP-diacylglycerol--glycerol-3-phosphate 3-phosphatidyltransferase, mitochondrial (PGS1, Q32NB8); Phosphatidylglycerophosphatase and protein-tyrosine phosphatase 1 (PTPMT1, Q8WUK0); Cardiolipin synthase (CRLS1, Q9UJA2); Glycerol-3-phosphate acyltransferase

Genes in the diagram
GPAM

Metabolites
CDP-DG(18:0/20:5(5Z,8Z,11Z,14Z,17Z)); Coenzyme A; Cytidine monophosphate; Cytidine triphosphate; Dihydroxyacetone phosphate; Eicosapentaenoyl-CoA; Glycerol 3-phosphate; Heptadecanoyl-CoA; Hydrogen Ion; LysoPA(18:0/0:0); NAD; NADH; PA(18:0/20:5(5Z,8Z,11Z,14Z,17Z)); PG(16:0/16:0); PGP(18:0/20:5(5Z,8Z,11Z,14Z,17Z)); Phosphate; Pyrophosphate; Water

Reactions among these elements
1. Dihydroxyacetone phosphate + NADH => Glycerol 3-phosphate + NAD; catalyst: Glycerol-3-phosphate dehydrogenase [NAD(+)], cytoplasmic (GPD1)
2. CDP-DG(18:0/20:5(5Z,8Z,11Z,14Z,17Z)) + Glycerol 3-phosphate => PGP(18:0/20:5(5Z,8Z,11Z,14Z,17Z)) + Cytidine monophosphate; catalyst: CDP-diacylglycerol--glycerol-3-phosphate 3-phosphatidyltransferase, mitochondrial
3. LysoPA(18:0/0:0) + Eicosapentaenoyl-CoA => Coenzyme A + PA(18:0/20:5(5Z,8Z,11Z,14Z,17Z)); catalyst: 1-Acyl-sn-glycerol-3-phosphate acyltransferase epsilon

References
PMID 16678169, PMID 21173190, PMID 22409430, PMID 18238778, PMID 24549054, PMID 7772607, PMID 14702039, PMID 17974005